Path2Models BMID000000142215: Dioxin degradation
Organism: Listeria monocytogenes L312
2 reactions and 2 genes.
The model assigns no subsystems; reactions are grouped by the KEGG pathway of their KEGG reaction, so a group may be only a fragment of its pathway. Arrows are two-way because the pipeline did not curate directions.

- H(+) + NADH(2-) + acetyl-CoA(4-) <-> CoA + acetaldehyde + NAD(+) in the intracellular. acetaldehyde:NAD+ oxidoreductase (CoA-acetylating) (EC 1.2.1.10), encoded by LMOL312_1636.
- (3E)-2-oxohex-3-enedioate <-> (3E)-2-oxohex-3-enedioate in the intracellular. R03966 (EC 5.3.2.-, 5.3.2.6), encoded by LMOL312_2523.